Carbapenem biosynthesis - Sinorhizobium fredii USDA 257
KEGG pathway sfd00332
Organism: Sinorhizobium fredii USDA 257 (Prokaryotes > Bacteria > Alphaproteobacteria > Sinorhizobium)
Projected from a reference pathway through KEGG orthologs, so not all of it need apply to this organism.
Class: Metabolism > Biosynthesis of other secondary metabolites

Carbapenems are broad-spectrum beta-lactam antibiotics, which are often considered as the antibiotics of last resort. A naturally occurring carbapenem, thienamycin, was first discovered in Streptomyces cattleya. This diagram shows how a simple carbapenem, carbapenem-3-carboxylate, is synthesized from malonyl-CoA and pyrroline-5-carboxylate. For structurally complex carbapenems, such as thienamycin, olivanic acid, epi-thienamycin and carbapenems of the OA-6129 group, uncertainty remains about the mechanism and timing for the inversion of the C-5 carbapenam bridgehead, the desaturation of the C-2/C-3 bond and the attachment of the C-2 and C-6 side chains.

Reactions:
* L-Glutamate => L-Glutamyl 5-phosphate. ATP + L-Glutamate <=> ADP + L-Glutamyl 5-phosphate (R00239, EC 2.7.2.11). Catalysed by glutamate 5-kinase: proB (USDA257_c56790).
* L-Glutamyl 5-phosphate => L-Glutamate 5-semialdehyde. L-Glutamate 5-semialdehyde + Orthophosphate + NADP+ <=> L-Glutamyl 5-phosphate + NADPH + H+ (R03313, EC 1.2.1.41). Catalysed by glutamate-5-semialdehyde dehydrogenase: proA (USDA257_c56800).
